Path2Models BMID000000141772: Synthesis and degradation of ketone bodies
Organism: Escherichia coli O45:K1 (strain S88 / ExPEC)
1 reaction and 2 genes.
The model assigns no subsystems; reactions are grouped by the KEGG pathway of their KEGG reaction, so a group may be only a fragment of its pathway. Arrows are two-way because the pipeline did not curate directions.

- CoA + acetoacetyl-CoA(4-) ⇌ 2 acetyl-CoA(4-) in the intracellular. Acetyl-CoA:acetyl-CoA C-acetyltransferase (EC 2.3.1.16, 2.3.1.9), encoded by ECS88_2373 or ECS88_3141. KEGG R00238.